Glycolysis / Gluconeogenesis in Microcystis aeruginosa PCC 9807
Subsystem of Microcystis_aeruginosa_PCC_9807_net_KBase_model (jackmeersman/ComputationalBiologyResearch), a genome-scale metabolic model of Microcystis aeruginosa PCC 9807. It holds 23 reactions and 36 genes.
The model file names no subsystems; reactions are grouped by the subsystem or pathway that their identifiers have in BiGG, VMH, KEGG or MetaCyc, so a group may be only a fragment of its pathway.

1. ATP oxaloacetate carboxy lyase transphosphorylatingphosphoenolpyruvate forming, EC 4.1.1.49
   ATP + Oxaloacetate => ADP + CO2 + Phosphoenolpyruvate  (cytosol_0)
   Genes: kb|g.24954.CDS.2679

2. ITP oxaloacetate carboxy lyase adding ITP phosphoenolpyruvate forming, EC 4.1.1.32
   Oxaloacetate + ITP <=> CO2 + Phosphoenolpyruvate + IDP  (cytosol_0)
   Genes: kb|g.24954.CDS.1994

3. ATP pyruvate 2 O phosphotransferase, EC 2.7.1.40
   ATP + Pyruvate <=> ADP + Phosphoenolpyruvate + H+  (cytosol_0)
   Genes: kb|g.24954.CDS.2814 or kb|g.24954.CDS.4596

4. 2 phospho D glycerate hydro lyase phosphoenolpyruvate forming, EC 4.2.1.11
   2-Phospho-D-glycerate <=> H2O + Phosphoenolpyruvate  (cytosol_0)
   Genes: ((kb|g.24954.CDS.1363 or kb|g.24954.CDS.3049)) or ((kb|g.24954.CDS.643))

5. GTP oxaloacetate carboxy lyase adding GTPphosphoenolpyruvate forming, EC 4.1.1.32
   Oxaloacetate + GTP => CO2 + GDP + Phosphoenolpyruvate  (cytosol_0)
   Genes: kb|g.24954.CDS.1994

6. (S)-Lactate:NAD+ oxidoreductase, EC 1.1.1.27
   NAD + L-Lactate <=> NADH + Pyruvate + H+  (cytosol_0)
   Genes: ((kb|g.24954.CDS.2466)) or ((kb|g.24954.CDS.2466))

7. pyruvate thiamin diphosphate acetaldehydetransferase decarboxylating, EC 1.2.4.1, 2.2.1.6, 4.1.1.1
   Pyruvate + TPP + H+ => CO2 + 2-Hydroxyethyl-ThPP  (cytosol_0)
   Genes: ((kb|g.24954.CDS.4275 or kb|g.24954.CDS.2691)) or ((kb|g.24954.CDS.3244) and (kb|g.24954.CDS.1398)) or ((kb|g.24954.CDS.2207) and (kb|g.24954.CDS.4987)) or ((kb|g.24954.CDS.2691 or kb|g.24954.CDS.4275))

8. 2-(alpha-Hydroxyethyl)thiamine diphosphate:lipoamide, EC 1.2.4.1
   Lipoamide + 2-Hydroxyethyl-ThPP <=> TPP + S-Acetyldihydrolipoamide  (cytosol_0)
   Genes: (kb|g.24954.CDS.2207) and (kb|g.24954.CDS.4987)

9. rxn00544, EC 4.1.1.1
   TPP + Acetaldehyde <=> 2-Hydroxyethyl-ThPP  (cytosol_0)
   Genes: ((kb|g.24954.CDS.4275 or kb|g.24954.CDS.2691)) or ((kb|g.24954.CDS.2691 or kb|g.24954.CDS.4275))

10. acetyl-CoA:enzyme N6-(dihydrolipoyl)lysine S-acetyltransferase, EC 2.3.1.12
   Acetyl-CoA + Dihydrolipoamide <=> CoA + S-Acetyldihydrolipoamide  (cytosol_0)
   Genes: kb|g.24954.CDS.2990

11. ATP beta D glucose 6 phosphotransferase, EC 2.7.1.1, 2.7.1.2
   ATP + beta-D-Glucose <=> ADP + H+ + beta-D-Glucose 6-phosphate  (cytosol_0)
   Genes: kb|g.24954.CDS.4794 or kb|g.24954.CDS.4004

12. beta-D-Glucose 6-phosphate ketol-isomerase, EC 5.3.1.9
   beta-D-Glucose 6-phosphate <=> D-fructose-6-phosphate  (cytosol_0)
   Genes: kb|g.24954.CDS.1753 or kb|g.24954.CDS.3548

13. alpha-D-Glucose 6-phosphate ketol-isomerase, EC 5.1.3.15, 5.3.1.9
   D-glucose-6-phosphate <=> beta-D-Glucose 6-phosphate  (cytosol_0)
   Genes: kb|g.24954.CDS.1753 or kb|g.24954.CDS.3548

14. 2-Phospho-D-glycerate 2,3-phosphomutase, EC 5.4.2.1, 5.4.2.11, 5.4.2.12
   2-Phospho-D-glycerate <=> 3-Phosphoglycerate  (cytosol_0)
   Genes: ((kb|g.24954.CDS.2482 or kb|g.24954.CDS.2274)) or ((kb|g.24954.CDS.1211))

15. ATP:3-phospho-D-glycerate 1-phosphotransferase, EC 2.7.2.3
   ATP + 3-Phosphoglycerate <=> ADP + 1,3-Bisphospho-D-glycerate  (cytosol_0)
   Genes: kb|g.24954.CDS.4678

16. D-Glyceraldehyde-3-phosphate:NAD+ oxidoreductase(phosphorylating), EC 1.2.1.12, 1.2.1.59
   NAD + Phosphate + Glyceraldehyde3-phosphate <=> NADH + H+ + 1,3-Bisphospho-D-glycerate  (cytosol_0)
   Genes: kb|g.24954.CDS.1666

17. 3 phospho D glycerate 1 2 phosphomutase, EC 5.4.2.1, 5.4.2.4
   H+ + 1,3-Bisphospho-D-glycerate <=> DPG  (cytosol_0)
   Genes: kb|g.24954.CDS.4700 or kb|g.24954.CDS.1761 or kb|g.24954.CDS.5451

18. D-Glyceraldehyde-3-phosphate:NADP+ oxidoreductase(phosphorylating), EC 1.2.1.13, 1.2.1.59
   NADPH + H+ + 1,3-Bisphospho-D-glycerate => NADP + Phosphate + Glyceraldehyde3-phosphate  (cytosol_0)
   Genes: ((kb|g.24954.CDS.3172)) or ((kb|g.24954.CDS.3139))

19. D glyceraldehyde 3 phosphate aldose ketose isomerase, EC 5.3.1.1
   Glyceraldehyde3-phosphate <=> Glycerone-phosphate  (cytosol_0)
   Genes: kb|g.24954.CDS.3600

20. Ethanol:NAD+ oxidoreductase, EC 1.1.1.1, 1.1.1.71
   NAD + Ethanol <=> NADH + H+ + Acetaldehyde  (cytosol_0)
   Genes: ((kb|g.24954.CDS.147 or kb|g.24954.CDS.40)) or ((kb|g.24954.CDS.40 or kb|g.24954.CDS.147))

21. Acetaldehyde:NAD+ oxidoreductase, EC 1.2.1.3, 1.2.1.5
   H2O + NAD + Acetaldehyde => NADH + Acetate + 2 H+  (cytosol_0)
   Genes: kb|g.24954.CDS.897

22. Acetate:CoA ligase (AMP-forming), EC 6.2.1.1
   ATP + CoA + Acetate <=> PPi + AMP + Acetyl-CoA + H+  (cytosol_0)
   Genes: kb|g.24954.CDS.294

23. alpha-D-Glucose 1-phosphate 1,6-phosphomutase, EC 5.4.2.2, 5.4.2.5
   Glucose-1-phosphate <=> D-glucose-6-phosphate  (cytosol_0)
   Genes: ((kb|g.24954.CDS.1232)) or ((kb|g.24954.CDS.387))

Genes: kb|g.24954.CDS.2679, kb|g.24954.CDS.2207, kb|g.24954.CDS.4987, kb|g.24954.CDS.1994, kb|g.24954.CDS.4275, kb|g.24954.CDS.2691, kb|g.24954.CDS.2814, kb|g.24954.CDS.4596, kb|g.24954.CDS.1666, kb|g.24954.CDS.897, kb|g.24954.CDS.1753, kb|g.24954.CDS.3548, kb|g.24954.CDS.2466, kb|g.24954.CDS.3600, kb|g.24954.CDS.2990, kb|g.24954.CDS.4794, kb|g.24954.CDS.4004, kb|g.24954.CDS.4678, kb|g.24954.CDS.2482, kb|g.24954.CDS.2274, kb|g.24954.CDS.1211, kb|g.24954.CDS.147, kb|g.24954.CDS.40, kb|g.24954.CDS.3244, kb|g.24954.CDS.1398, kb|g.24954.CDS.1363, kb|g.24954.CDS.3049, kb|g.24954.CDS.643, kb|g.24954.CDS.294, kb|g.24954.CDS.4700, kb|g.24954.CDS.1761, kb|g.24954.CDS.5451, kb|g.24954.CDS.3172, kb|g.24954.CDS.3139, kb|g.24954.CDS.1232, kb|g.24954.CDS.387